Glucosinolate biosynthesis in Listeria monocytogenes serotype 1/2b str. 10-0810
Subsystem of 1196163.3 (emmamglass/PATHGENN), a genome-scale metabolic model of Listeria monocytogenes serotype 1/2b str. 10-0810. It holds 6 reactions and 1 gene.
The model file names no subsystems; reactions are grouped by the subsystem or pathway that their identifiers have in BiGG, VMH, KEGG or MetaCyc, so a group may be only a fragment of its pathway.
Gene identifiers with a prefix, such as lmf:LMOf2365_2012, appear to be sequence matches in KEGG and can belong to other species.

1. 2-(2'-methylthio)ethylmalate hydroxymutase, EC 5.4.4.-
   2-(2'-Methylthio)ethylmalate ⇌ 3-(2'-Methylthio)ethylmalate  (cytosol)
   Genes: lmf:LMOf2365_2012

2. 2-(3'-methylthio)heptylmalate hydroxymutase, EC 5.4.4.-
   2-(7'-Methylthio)heptylmalate ⇌ 3-(7'-Methylthio)heptylmalate  (cytosol)
   Genes: lmf:LMOf2365_2012

3. 2-(3'-methylthio)butylmalate hydroxymutase, EC 5.4.4.-
   2-(4'-Methylthio)butylmalate ⇌ 3-(4'-Methylthio)butylmalate  (cytosol)
   Genes: lmf:LMOf2365_2012

4. 2-(3'-methylthio)pentylmalate hydroxymutase, EC 5.4.4.-
   2-(5'-Methylthio)pentylmalate ⇌ 3-(5'-Methylthio)pentylmalate  (cytosol)
   Genes: lmf:LMOf2365_2012

5. 2-(3'-methylthio)hexylmalate hydroxymutase, EC 5.4.4.-
   2-(6'-Methylthio)hexylmalate ⇌ 3-(6'-Methylthio)hexylmalate  (cytosol)
   Genes: lmf:LMOf2365_2012

6. 2-(3'-methylthio)propylmalate hydroxymutase, EC 5.4.4.-
   2-(3'-Methylthio)propylmalate ⇌ 3-(3'-Methylthio)propylmalate  (cytosol)
   Genes: lmf:LMOf2365_2012